939 (emmaatlls/git_repository_emma): Transport, extracellular
Organism: an organism or community that the file does not name
34 reactions and 30 genes.
The model file names no subsystems; reactions are grouped by the subsystem or pathway that their identifiers have in BiGG, VMH, KEGG or MetaCyc, so a group may be only a fragment of its pathway.

reaction | equation | compartment | EC | gene rule | PMID
ACACt2: Acetoacetate transport via proton symport | Acetoacetate [extracellular space] + H+ [extracellular space] => Acetoacetate [cytosol] + H+ [cytosol] | several | - | GFFONJ_03197 | -
ACALDt: Acetaldehyde reversible transport | Acetaldehyde [extracellular space] <=> Acetaldehyde [cytosol] | several | - | none (spontaneous) | -
ACMANApts: N-acetyl-D-mannosamine transport via PTS | N-Acetyl-D-mannosamine [extracellular space] + Phosphoenolpyruvate [cytosol] => N-Acetyl-D-mannosamine 6-phosphate [cytosol] + Pyruvate [cytosol] | several | - | GFFONJ_01519 | -
ACNAMt2: N-acetylneuraminate proton symport | N-Acetylneuraminate [extracellular space] + H+ [extracellular space] => N-Acetylneuraminate [cytosol] + H+ [cytosol] | several | - | GFFONJ_03411 | -
ACt2r: Acetate reversible transport via proton symport | Acetate [extracellular space] + H+ [extracellular space] => Acetate [cytosol] + H+ [cytosol] | several | - | GFFONJ_03197 | -
BTNt2i: Biotin uptake | Biotin [extracellular space] + H+ [extracellular space] => Biotin [cytosol] + H+ [cytosol] | several | - | GFFONJ_00174 | -
BZt: Benzoate transport (diffusion) | Benzoate [extracellular space] <=> Benzoate [cytosol] | several | - | none (spontaneous) | -
CHLt2: Choline transport via proton symport | Choline [extracellular space] + H+ [extracellular space] => Choline [cytosol] + H+ [cytosol] | several | - | GFFONJ_03753 | -
CO2t: CO2 transporter via diffusion | CO2 [extracellular space] <=> CO2 [cytosol] | several | - | none (spontaneous) | -
DRIBabc: Deoxyribose transport via ABC system | ATP [cytosol] + Deoxyribose [extracellular space] + H2O [cytosol] => ADP [cytosol] + Deoxyribose [cytosol] + H+ [cytosol] + Phosphate [cytosol] | several | - | GFFONJ_00161 and GFFONJ_00644 and GFFONJ_00645 and GFFONJ_01565 | -
D_LACt2: D lactate transport via proton symport | H+ [extracellular space] + D-Lactate [extracellular space] => H+ [cytosol] + D-Lactate [cytosol] | several | - | GFFONJ_03197 | -
FE2t: Iron  II  transport | Fe2+ [extracellular space] => Fe2+ [cytosol] | several | - | GFFONJ_00287 or GFFONJ_02729 | -
FORt: Formate transport via diffusion | Formate [cytosol] => Formate [extracellular space] | several | - | GFFONJ_02447 | -
FRUpts2: Fructose transport via PEP:Pyr PTS (f6p generating) | D-Fructose [extracellular space] + Phosphoenolpyruvate [cytosol] => D-Fructose 6-phosphate [cytosol] + Pyruvate [cytosol] | several | - | GFFONJ_00695 | -
GUAt: Guanine transport | Guanine [extracellular space] <=> Guanine [cytosol] | several | - | GFFONJ_02820 | -
H2Ot: H2O transport via diffusion | H2O [extracellular space] <=> H2O [cytosol] | several | - | none (spontaneous) | -
Kt2r: Potassium reversible transport  via proton symport | H+ [extracellular space] + Potassium [extracellular space] => H+ [cytosol] + Potassium [cytosol] | several | - | GFFONJ_03713 | -
L_LACt2r: L lactate reversible transport via proton symport | H+ [extracellular space] + L-Lactate [extracellular space] => H+ [cytosol] + L-Lactate [cytosol] | several | - | GFFONJ_03197 | -
MALTTTRabc: Maltotetraose transport via ABC system | ATP [cytosol] + H2O [cytosol] + Maltotetraose [extracellular space] => ADP [cytosol] + H+ [cytosol] + Maltotetraose [cytosol] + Phosphate [cytosol] | several | 3.6.3 | GFFONJ_03071 and GFFONJ_03073 | -
MALTt2: Maltose transport in via proton symport | H+ [extracellular space] + Maltose [extracellular space] => H+ [cytosol] + Maltose [cytosol] | several | - | GFFONJ_03411 | -
MANt2: D mannose transport in via proton symport | H+ [extracellular space] + D-Mannose [extracellular space] => H+ [cytosol] + D-Mannose [cytosol] | several | - | GFFONJ_03411 | -
NAt: Sodium transport (uniport) | Sodium [extracellular space] => Sodium [cytosol] | several | - | GFFONJ_03981 | -
NAt3_1: Sodium proton antiporter  HNA is 11 | H+ [extracellular space] + Sodium [cytosol] => H+ [cytosol] + Sodium [extracellular space] | several | - | GFFONJ_00113 or GFFONJ_00115 or GFFONJ_00116 or GFFONJ_00117 or GFFONJ_00118 or GFFONJ_00119 or GFFONJ_01759 | -
NH4t: Ammonia reversible transport | Ammonium [extracellular space] <=> Ammonium [cytosol] | several | - | GFFONJ_00972 | -
PHEMEt: Heme transport | Protoheme [extracellular space] <=> Protoheme [cytosol] | several | - | GFFONJ_03300 | -
PIt2r: Phosphate reversible transport via symport | H+ [extracellular space] + Phosphate [extracellular space] => H+ [cytosol] + Phosphate [cytosol] | several | - | GFFONJ_03057 | -
PROt2r: L proline reversible transport via proton symport | H+ [extracellular space] + L-Proline [extracellular space] => H+ [cytosol] + L-Proline [cytosol] | several | - | GFFONJ_03375 | -
PYRt2: Pyruvate transport in via proton symport | H+ [extracellular space] + Pyruvate [extracellular space] => H+ [cytosol] + Pyruvate [cytosol] | several | - | GFFONJ_03197 | -
SPMDt3i: Spermidine transport in via proton antiport | H+ [extracellular space] + Spermidine [cytosol] => H+ [cytosol] + Spermidine [extracellular space] | several | - | GFFONJ_03556 | -
SUCRt2: Sucrose transport in via proton symport | H+ [extracellular space] + Sucrose [extracellular space] => H+ [cytosol] + Sucrose [cytosol] | several | - | GFFONJ_03411 | -
THYMt: Thymine reversible transport via facilated diffusion | Thymine [extracellular space] <=> Thymine [cytosol] | several | - | GFFONJ_02820 | -
URAt: Uracil transport via facilated diffusion | Uracil [extracellular space] <=> Uracil [cytosol] | several | - | GFFONJ_02820 | -
Boundary reactions, extracellular space, both ways: L Arabinitol; Ethanolamine.

Genes: GFFONJ_03197, GFFONJ_01519, GFFONJ_03411, GFFONJ_00174, GFFONJ_03753, GFFONJ_00161, GFFONJ_00644, GFFONJ_00645, GFFONJ_01565, GFFONJ_00287, GFFONJ_02729, GFFONJ_02447, GFFONJ_00695, GFFONJ_02820, GFFONJ_03713, GFFONJ_03071, GFFONJ_03073, GFFONJ_03981, GFFONJ_00113, GFFONJ_00115, GFFONJ_00116, GFFONJ_00117, GFFONJ_00118, GFFONJ_00119, GFFONJ_01759, GFFONJ_00972, GFFONJ_03300, GFFONJ_03057, GFFONJ_03375, GFFONJ_03556